Glyoxylate and dicarboxylate metabolism in an organism or community that the file does not name
Subsystem of 15070 (SBRG/Pseudomonas_putida_GEMs), a genome-scale metabolic model of an organism or community that the file does not name. It holds 5 reactions and 5 genes.
The model file names no subsystems; reactions are grouped by the subsystem or pathway that their identifiers have in BiGG, VMH, KEGG or MetaCyc, so a group may be only a fragment of its pathway.

1. Glycolate oxidase (GLYCTO1), EC 1.1.3.15
   Glycolate + O2 -> Glyoxylate + Hydrogen peroxide  (cytosol)
   Genes: PP_3745 and PP_3746 and PP_3747

2. glyoxylate oxidase (GLXO3r), EC 1.2.3.5
   Glyoxylate + H2O + O2 -> Hydrogen peroxide + H+ + Oxalate  (cytosol)

3. glycine oxidase (GLYO1), EC 1.4.3.19, 1.4.3.3
   Glycine + H2O + O2 -> Glyoxylate + Hydrogen peroxide + Ammonium  (cytosol)
   Genes: PP_0612

4. Tartrate dehydrogenase (TARTRDH2), EC 1.1.1.93
   NAD+ + Meso Tartaric acid <-> H+ + NADH + Oxaloglycolate  (cytosol)
   Genes: ycsA [BSU04000]

5. Tartrate dehydrogenase (TARTRDH), EC 1.1.1.93
   NAD+ + L-tartrate <-> H+ + NADH + Oxaloglycolate  (cytosol)
   Genes: ycsA [BSU04000]